Path2Models BMID000000142570: Biosynthesis of type II polyketide products
Organism: Pseudomonas putida (strain DOT-T1E)
1 reaction and 2 genes.
The model assigns no subsystems; reactions are grouped by the KEGG pathway of their KEGG reaction, so a group may be only a fragment of its pathway. Arrows are two-way because the pipeline did not curate directions.

1. FMNH2:NAD+ oxidoreductase, EC 1.5.1.-, 1.5.1.29, 1.5.1.39, 1.5.1.41, 1.5.1.42
   2 H(+) + NADH(2-) + flavin mononucleotide <-> FMNH2 + NAD(+)  (intracellular)
   Genes: T1E_2981 or T1E_4829

Genes: T1E_2981, T1E_4829